output_orthofinder_from_IAI1 (PaulineGHG/aucomana): TCA cycle III (animals)
Organism: an organism or community that the file does not name
8 reactions and 17 genes.

reaction | equation | compartment | EC | gene rule | PMID
2OXOGLUTARATEDEH-RXN: 2-oxoglutarate dehydrogenase complex | 2-oxoglutarate + CoA + NAD+ -> succinyl-CoA + CO2 + NADH | cytosol | - | (EC042_0743) or (EC042_0744) | -
SUCCCOASYN-RXN: succinyl-CoA synthetase | succinate + CoA + ATP <-> succinyl-CoA + ADP + phosphate | cytosol | - | (EC042_0746) or (EC042_0745) | -
FUMHYDR-RXN: fumarate hydratase (fumarase C),aerobic Class II | (S)-malate <-> H2O + fumarate | cytosol | - | (EC042_1780) or (EC042_4487) or (EC042_1779) | -
MALATE-DEH-RXN: malate dehydrogenase, NAD(P)-binding | (S)-malate + NAD+ <-> oxaloacetate + NADH + H+ | cytosol | - | (EC042_3521) or (EC042_1612) | -
CITSYN-RXN: 2-methylcitrate synthase | acetyl-CoA + H2O + oxaloacetate -> citrate + CoA + H+ | cytosol | - | (EC042_0369) or (EC042_0737) | -
ACONITATEDEHYDR-RXN: aconitate hydratase 1 | citrate <-> cis-aconitate + H2O | cytosol | - | (EC042_1401) or (EC042_0117) | -
ACONITATEHYDR-RXN: cis-aconitate hydratase | cis-aconitate + H2O <-> D-threo-isocitrate | cytosol | - | (EC042_1401) or (EC042_0117) | -
SUCCINATE-DEHYDROGENASE-UBIQUINONE-RXN: fumarate reductase (anaerobic) | a ubiquinone + succinate -> an ubiquinol + fumarate | cytosol | - | (EC042_4629) or (EC042_4630) or (EC042_0742) or (EC042_0741) | -

Genes: EC042_0743, EC042_0744, EC042_1401, EC042_0117, EC042_0369, EC042_0737, EC042_1780, EC042_4487, EC042_1779, EC042_3521, EC042_1612, EC042_0746, EC042_0745, EC042_4629, EC042_4630, EC042_0742, EC042_0741